Cardiolipin Biosynthesis CL(10:0/17:0/17:0/25:0) (SMP0178390)

Organism: Homo sapiens
Category: Metabolic

Summary:
Cardiolipin (CL) is an important component of the inner mitochondrial membrane where it constitutes about 20% of the total lipid composition. It is essential for the optimal function of numerous enzymes that are involved in mitochondrial energy metabolism (Wikipedia). Cardiolipin biosynthesis occurs mainly in the mitochondria, but there also exists an alternative synthesis route for CDP-diacylglycerol that takes place in the endoplasmic reticulum. This second route may supplement this pathway. All membrane-localized enzymes are coloured dark green in the image. First, dihydroxyacetone phosphate (or glycerone phosphate) from glycolysis is used by the cytosolic enzyme glycerol-3-phosphate dehydrogenase [NAD(+)] to synthesize sn-glycerol 3-phosphate. Second, the mitochondrial outer membrane enzyme glycerol-3-phosphate acyltransferase esterifies an acyl-group to the sn-1 position of sn-glycerol 3-phosphate to form 1-acyl-sn-glycerol 3-phosphate (lysophosphatidic acid or LPA). Third, the enzyme 1-acyl-sn-glycerol-3-phosphate acyltransferase converts LPA into phosphatidic acid (PA or 1,2-diacyl-sn-glycerol 3-phosphate) by esterifying an acyl-group to the sn-2 position of the glycerol backbone. PA is then transferred to the inner mitochondrial membrane to continue cardiolipin synthesis. Fourth, magnesium-dependent phosphatidate cytidylyltransferase catalyzes the conversion of PA into CDP-diacylglycerol. Fifth, CDP-diacylglycerol--glycerol-3-phosphate 3-phosphatidyltransferase synthesizes phosphatidylglycerophosphate (PGP). Sixth, phosphatidylglycerophosphatase and protein-tyrosine phosphatase dephosphorylates PGP to form phosphatidylglycerol (PG). Last, cardiolipin synthase catalyzes the synthesis of cardiolipin by transferring a phosphatidyl group from a second CDP-diacylglycerol to PG. It requires a divalent metal cation cofactor.

References:
PMID 16678169, PMID 21173190, PMID 22409430, PMID 16460752, PMID 24549054, PMID 7772607, PMID 14702039, PMID 17974005